One subsystem of KBase model GCF_000511385.1, a genome-scale metabolic model of Phaeobacter gallaeciensis DSM 26640: 6 reactions and 5 genes.
The model file names no subsystems; reactions are grouped by the subsystem or pathway that their identifiers have in BiGG, VMH, KEGG or MetaCyc, so a group may be only a fragment of its pathway.

- H2O + NAD + 5-Carboxymethyl-2-hydroxymuconic semialdehyde => NADH + 2 H+ + 5-Carboxymethyl-2-hydroxymuconate in the cytosol. 5-carboxymethyl-2-hydroxymuconic-semialdehyde:NAD+ oxidoreductase (EC 1.1.1.312, 1.2.1.45, 1.2.1.60), encoded by hpaE [GAL_RS00125].
- 5-Carboxymethyl-2-hydroxymuconate <=> 5-Carboxy-2-oxohept-3-enedioate in the cytosol. 5-Carboxymethyl-2-hydroxymuconate delta2,delta4-2-oxo,delta3-isomerase (EC 5.3.3.10), encoded by GAL_RS00120.
- H+ + 5-Carboxy-2-oxohept-3-enedioate => CO2 + 2-Hydroxyhepta-2,4-dienedioate in the cytosol. 5-Oxopent-3-ene-1,2,5-tricarboxylate carboxy-lyase (EC 4.1.1.68), encoded by GAL_RS00135.
- 2-Hydroxyhepta-2,4-dienedioate => 2-Oxohept-3-enedioate in the cytosol. rxn02885 (EC 5.3.2.M1, 5.3.3.-), encoded by GAL_RS00135.
- H+ + L-Tyrosine => CO2 + Tyramine in the cytosol. L-tyrosine carboxy-lyase (tyramine-forming) (EC 4.1.1.25, 4.1.1.28), encoded by GAL_RS00545.
- 2,4-Dihydroxyhept-2-enedioate => H2O + 2-Oxohept-3-enedioate in the cytosol. rxn02883 (EC 4.2.1.-), encoded by hpaH [GAL_RS00140].

Genes: GAL_RS00135, GAL_RS00120, hpaE, GAL_RS00545, hpaH

Subsystem: Tyrosine metabolism